ME_matrix_GlcAer_WT (opencobra/cobratoolbox): Reactions with no subsystem (part 199 of 494)
Organism: an organism or community that the file does not name
61636 reactions.

- 4496 EF-G.GTP + 416 EF-Tu.GTP.ala1-tRNA + 64 EF-Tu.GTP.ala2-tRNA + 192 EF-Tu.GTP.arg1-tRNA + 16 EF-Tu.GTP.argX-tRNA + 192 EF-Tu.GTP.asn1-tRNA + 176 EF-Tu.GTP.asp1-tRNA + 48 EF-Tu.GTP.cysT-tRNA + 80 EF-Tu.GTP.gln1-tRNA + 64 EF-Tu.GTP.gln2-tRNA + 384 EF-Tu.GTP.glu1-tRNA + 240 EF-Tu.GTP.gly1-tRNA + 32 EF-Tu.GTP.glyT-tRNA + 64 EF-Tu.GTP.glyU-tRNA + 176 EF-Tu.GTP.hisR-tRNA + 272 EF-Tu.GTP.ile1-tRNA + 32 EF-Tu.GTP.ile2-tRNA + 224 EF-Tu.GTP.leu1-tRNA + 64 EF-Tu.GTP.leu2-tRNA + 96 EF-Tu.GTP.leuU-tRNA + 32 EF-Tu.GTP.leuZ-tRNA + 208 EF-Tu.GTP.lys1-tRNA + 144 EF-Tu.GTP.met1-tRNA + 144 EF-Tu.GTP.phe1-tRNA + 64 EF-Tu.GTP.pro1-tRNA + 64 EF-Tu.GTP.pro2-tRNA + 16 EF-Tu.GTP.proL-tRNA + 48 EF-Tu.GTP.proM-tRNA + 112 EF-Tu.GTP.ser1-tRNA + 16 EF-Tu.GTP.ser2-tRNA + 48 EF-Tu.GTP.ser3-tRNA + 80 EF-Tu.GTP.serT-tRNA + 64 EF-Tu.GTP.serV-tRNA + 48 EF-Tu.GTP.thr1-tRNA + 32 EF-Tu.GTP.thr2-tRNA + 64 EF-Tu.GTP.thr3-tRNA + 16 EF-Tu.GTP.thrU-tRNA + 16 EF-Tu.GTP.trpT-tRNA + 64 EF-Tu.GTP.tyr1-tRNA + 144 EF-Tu.GTP.val1-tRNA + 112 EF-Tu.GTP.val2-tRNA + 128 EF-Tu.GTP.val3-tRNA + 22480 mg2 + rib_ini_b3177_16 -> rib_70_elo1_b3177_16_cplx. tl_elo_b3177_16_rib1, no gene assigned.
- 4480 H2O + rib_70_elo1_b3177_16_cplx -> 4480 EF-G.GDP + 4480 EF-Tu.GDP + 416 ala1_tRNA + 64 ala2_tRNA + 192 arg1_tRNA + 16 argX_tRNA + 192 asn1_tRNA + 176 asp1_tRNA + 48 cysT_tRNA + 16 fmet_tRNA + 80 gln1_tRNA + 64 gln2_tRNA + 368 glu1_tRNA + 240 gly1_tRNA + 32 glyT_tRNA + 64 glyU_tRNA + 8960 H+ + 176 hisR_tRNA + 272 ile1_tRNA + 32 ile2_tRNA + 224 leu1_tRNA + 64 leu2_tRNA + 96 leuU_tRNA + 32 leuZ_tRNA + 208 lys1_tRNA + 144 met1_tRNA + 22480 mg2 + 144 phe1_tRNA + 8960 Phosphate + 64 pro1_tRNA + 64 pro2_tRNA + 16 proL_tRNA + 48 proM_tRNA + rib_70_elo2_b3177_16_cplx + 112 ser1_tRNA + 16 ser2_tRNA + 48 ser3_tRNA + 80 serT_tRNA + 64 serV_tRNA + 48 thr1_tRNA + 32 thr2_tRNA + 64 thr3_tRNA + 16 thrU_tRNA + 16 trpT_tRNA + 64 tyr1_tRNA + 144 val1_tRNA + 112 val2_tRNA + 128 val3_tRNA. tl_elo_b3177_16_rib2, no gene assigned.
- 281 EF-G.GTP + 26 EF-Tu.GTP.ala1-tRNA + 4 EF-Tu.GTP.ala2-tRNA + 12 EF-Tu.GTP.arg1-tRNA + EF-Tu.GTP.argX-tRNA + 12 EF-Tu.GTP.asn1-tRNA + 11 EF-Tu.GTP.asp1-tRNA + 3 EF-Tu.GTP.cysT-tRNA + 5 EF-Tu.GTP.gln1-tRNA + 4 EF-Tu.GTP.gln2-tRNA + 24 EF-Tu.GTP.glu1-tRNA + 15 EF-Tu.GTP.gly1-tRNA + 2 EF-Tu.GTP.glyT-tRNA + 4 EF-Tu.GTP.glyU-tRNA + 11 EF-Tu.GTP.hisR-tRNA + 17 EF-Tu.GTP.ile1-tRNA + 2 EF-Tu.GTP.ile2-tRNA + 14 EF-Tu.GTP.leu1-tRNA + 4 EF-Tu.GTP.leu2-tRNA + 6 EF-Tu.GTP.leuU-tRNA + 2 EF-Tu.GTP.leuZ-tRNA + 13 EF-Tu.GTP.lys1-tRNA + 9 EF-Tu.GTP.met1-tRNA + 9 EF-Tu.GTP.phe1-tRNA + 4 EF-Tu.GTP.pro1-tRNA + 4 EF-Tu.GTP.pro2-tRNA + EF-Tu.GTP.proL-tRNA + 3 EF-Tu.GTP.proM-tRNA + 7 EF-Tu.GTP.ser1-tRNA + EF-Tu.GTP.ser2-tRNA + 3 EF-Tu.GTP.ser3-tRNA + 5 EF-Tu.GTP.serT-tRNA + 4 EF-Tu.GTP.serV-tRNA + 3 EF-Tu.GTP.thr1-tRNA + 2 EF-Tu.GTP.thr2-tRNA + 4 EF-Tu.GTP.thr3-tRNA + EF-Tu.GTP.thrU-tRNA + EF-Tu.GTP.trpT-tRNA + 4 EF-Tu.GTP.tyr1-tRNA + 9 EF-Tu.GTP.val1-tRNA + 7 EF-Tu.GTP.val2-tRNA + 8 EF-Tu.GTP.val3-tRNA + 1405 mg2 + rib_ini_b3177_1 -> rib_70_elo1_b3177_1_cplx. tl_elo_b3177_1_rib1, no gene assigned.
- 280 H2O + rib_70_elo1_b3177_1_cplx -> 280 EF-G.GDP + 280 EF-Tu.GDP + 26 ala1_tRNA + 4 ala2_tRNA + 12 arg1_tRNA + argX_tRNA + 12 asn1_tRNA + 11 asp1_tRNA + 3 cysT_tRNA + fmet_tRNA + 5 gln1_tRNA + 4 gln2_tRNA + 23 glu1_tRNA + 15 gly1_tRNA + 2 glyT_tRNA + 4 glyU_tRNA + 560 H+ + 11 hisR_tRNA + 17 ile1_tRNA + 2 ile2_tRNA + 14 leu1_tRNA + 4 leu2_tRNA + 6 leuU_tRNA + 2 leuZ_tRNA + 13 lys1_tRNA + 9 met1_tRNA + 1405 mg2 + 9 phe1_tRNA + 560 Phosphate + 4 pro1_tRNA + 4 pro2_tRNA + proL_tRNA + 3 proM_tRNA + rib_70_elo2_b3177_1_cplx + 7 ser1_tRNA + ser2_tRNA + 3 ser3_tRNA + 5 serT_tRNA + 4 serV_tRNA + 3 thr1_tRNA + 2 thr2_tRNA + 4 thr3_tRNA + thrU_tRNA + trpT_tRNA + 4 tyr1_tRNA + 9 val1_tRNA + 7 val2_tRNA + 8 val3_tRNA. tl_elo_b3177_1_rib2, no gene assigned.
- 2248 EF-G.GTP + 208 EF-Tu.GTP.ala1-tRNA + 32 EF-Tu.GTP.ala2-tRNA + 96 EF-Tu.GTP.arg1-tRNA + 8 EF-Tu.GTP.argX-tRNA + 96 EF-Tu.GTP.asn1-tRNA + 88 EF-Tu.GTP.asp1-tRNA + 24 EF-Tu.GTP.cysT-tRNA + 40 EF-Tu.GTP.gln1-tRNA + 32 EF-Tu.GTP.gln2-tRNA + 192 EF-Tu.GTP.glu1-tRNA + 120 EF-Tu.GTP.gly1-tRNA + 16 EF-Tu.GTP.glyT-tRNA + 32 EF-Tu.GTP.glyU-tRNA + 88 EF-Tu.GTP.hisR-tRNA + 136 EF-Tu.GTP.ile1-tRNA + 16 EF-Tu.GTP.ile2-tRNA + 112 EF-Tu.GTP.leu1-tRNA + 32 EF-Tu.GTP.leu2-tRNA + 48 EF-Tu.GTP.leuU-tRNA + 16 EF-Tu.GTP.leuZ-tRNA + 104 EF-Tu.GTP.lys1-tRNA + 72 EF-Tu.GTP.met1-tRNA + 72 EF-Tu.GTP.phe1-tRNA + 32 EF-Tu.GTP.pro1-tRNA + 32 EF-Tu.GTP.pro2-tRNA + 8 EF-Tu.GTP.proL-tRNA + 24 EF-Tu.GTP.proM-tRNA + 56 EF-Tu.GTP.ser1-tRNA + 8 EF-Tu.GTP.ser2-tRNA + 24 EF-Tu.GTP.ser3-tRNA + 40 EF-Tu.GTP.serT-tRNA + 32 EF-Tu.GTP.serV-tRNA + 24 EF-Tu.GTP.thr1-tRNA + 16 EF-Tu.GTP.thr2-tRNA + 32 EF-Tu.GTP.thr3-tRNA + 8 EF-Tu.GTP.thrU-tRNA + 8 EF-Tu.GTP.trpT-tRNA + 32 EF-Tu.GTP.tyr1-tRNA + 72 EF-Tu.GTP.val1-tRNA + 56 EF-Tu.GTP.val2-tRNA + 64 EF-Tu.GTP.val3-tRNA + 11240 mg2 + rib_ini_b3177_8 -> rib_70_elo1_b3177_8_cplx. tl_elo_b3177_8_rib1, no gene assigned.
- 2240 H2O + rib_70_elo1_b3177_8_cplx -> 2240 EF-G.GDP + 2240 EF-Tu.GDP + 208 ala1_tRNA + 32 ala2_tRNA + 96 arg1_tRNA + 8 argX_tRNA + 96 asn1_tRNA + 88 asp1_tRNA + 24 cysT_tRNA + 8 fmet_tRNA + 40 gln1_tRNA + 32 gln2_tRNA + 184 glu1_tRNA + 120 gly1_tRNA + 16 glyT_tRNA + 32 glyU_tRNA + 4480 H+ + 88 hisR_tRNA + 136 ile1_tRNA + 16 ile2_tRNA + 112 leu1_tRNA + 32 leu2_tRNA + 48 leuU_tRNA + 16 leuZ_tRNA + 104 lys1_tRNA + 72 met1_tRNA + 11240 mg2 + 72 phe1_tRNA + 4480 Phosphate + 32 pro1_tRNA + 32 pro2_tRNA + 8 proL_tRNA + 24 proM_tRNA + rib_70_elo2_b3177_8_cplx + 56 ser1_tRNA + 8 ser2_tRNA + 24 ser3_tRNA + 40 serT_tRNA + 32 serV_tRNA + 24 thr1_tRNA + 16 thr2_tRNA + 32 thr3_tRNA + 8 thrU_tRNA + 8 trpT_tRNA + 32 tyr1_tRNA + 72 val1_tRNA + 56 val2_tRNA + 64 val3_tRNA. tl_elo_b3177_8_rib2, no gene assigned.
- 11574 EF-G.GTP + 936 EF-Tu.GTP.ala1-tRNA + 126 EF-Tu.GTP.ala2-tRNA + 774 EF-Tu.GTP.arg1-tRNA + 468 EF-Tu.GTP.asn1-tRNA + 666 EF-Tu.GTP.asp1-tRNA + 36 EF-Tu.GTP.cysT-tRNA + 360 EF-Tu.GTP.gln1-tRNA + 36 EF-Tu.GTP.gln2-tRNA + 900 EF-Tu.GTP.glu1-tRNA + 990 EF-Tu.GTP.gly1-tRNA + 18 EF-Tu.GTP.glyT-tRNA + 36 EF-Tu.GTP.glyU-tRNA + 162 EF-Tu.GTP.hisR-tRNA + 702 EF-Tu.GTP.ile1-tRNA + 18 EF-Tu.GTP.ile2-tRNA + 612 EF-Tu.GTP.leu1-tRNA + 126 EF-Tu.GTP.leu2-tRNA + 108 EF-Tu.GTP.leuU-tRNA + 36 EF-Tu.GTP.leuW-tRNA + 36 EF-Tu.GTP.leuZ-tRNA + 666 EF-Tu.GTP.lys1-tRNA + 432 EF-Tu.GTP.met1-tRNA + 450 EF-Tu.GTP.phe1-tRNA + 360 EF-Tu.GTP.pro1-tRNA + 108 EF-Tu.GTP.pro2-tRNA + 36 EF-Tu.GTP.proL-tRNA + 144 EF-Tu.GTP.proM-tRNA + 126 EF-Tu.GTP.ser1-tRNA + 162 EF-Tu.GTP.ser2-tRNA + 54 EF-Tu.GTP.ser3-tRNA + 36 EF-Tu.GTP.serT-tRNA + 198 EF-Tu.GTP.serV-tRNA + 180 EF-Tu.GTP.thr1-tRNA + 162 EF-Tu.GTP.thr2-tRNA + 144 EF-Tu.GTP.thr3-tRNA + 90 EF-Tu.GTP.trpT-tRNA + 180 EF-Tu.GTP.tyr1-tRNA + 378 EF-Tu.GTP.val1-tRNA + 162 EF-Tu.GTP.val2-tRNA + 360 EF-Tu.GTP.val3-tRNA + 57870 mg2 + rib_ini_b3178_18 -> rib_70_elo1_b3178_18_cplx. tl_elo_b3178_18_rib1, no gene assigned.
- 11556 H2O + rib_70_elo1_b3178_18_cplx -> 11556 EF-G.GDP + 11556 EF-Tu.GDP + 936 ala1_tRNA + 126 ala2_tRNA + 774 arg1_tRNA + 468 asn1_tRNA + 666 asp1_tRNA + 36 cysT_tRNA + 18 fmet_tRNA + 360 gln1_tRNA + 36 gln2_tRNA + 900 glu1_tRNA + 990 gly1_tRNA + 18 glyT_tRNA + 36 glyU_tRNA + 23112 H+ + 162 hisR_tRNA + 702 ile1_tRNA + 18 ile2_tRNA + 612 leu1_tRNA + 126 leu2_tRNA + 108 leuU_tRNA + 36 leuW_tRNA + 36 leuZ_tRNA + 648 lys1_tRNA + 432 met1_tRNA + 57870 mg2 + 450 phe1_tRNA + 23112 Phosphate + 360 pro1_tRNA + 108 pro2_tRNA + 36 proL_tRNA + 144 proM_tRNA + rib_70_elo2_b3178_18_cplx + 126 ser1_tRNA + 162 ser2_tRNA + 54 ser3_tRNA + 36 serT_tRNA + 198 serV_tRNA + 180 thr1_tRNA + 162 thr2_tRNA + 144 thr3_tRNA + 90 trpT_tRNA + 180 tyr1_tRNA + 378 val1_tRNA + 162 val2_tRNA + 360 val3_tRNA. tl_elo_b3178_18_rib2, no gene assigned.
- 643 EF-G.GTP + 52 EF-Tu.GTP.ala1-tRNA + 7 EF-Tu.GTP.ala2-tRNA + 43 EF-Tu.GTP.arg1-tRNA + 26 EF-Tu.GTP.asn1-tRNA + 37 EF-Tu.GTP.asp1-tRNA + 2 EF-Tu.GTP.cysT-tRNA + 20 EF-Tu.GTP.gln1-tRNA + 2 EF-Tu.GTP.gln2-tRNA + 50 EF-Tu.GTP.glu1-tRNA + 55 EF-Tu.GTP.gly1-tRNA + EF-Tu.GTP.glyT-tRNA + 2 EF-Tu.GTP.glyU-tRNA + 9 EF-Tu.GTP.hisR-tRNA + 39 EF-Tu.GTP.ile1-tRNA + EF-Tu.GTP.ile2-tRNA + 34 EF-Tu.GTP.leu1-tRNA + 7 EF-Tu.GTP.leu2-tRNA + 6 EF-Tu.GTP.leuU-tRNA + 2 EF-Tu.GTP.leuW-tRNA + 2 EF-Tu.GTP.leuZ-tRNA + 37 EF-Tu.GTP.lys1-tRNA + 24 EF-Tu.GTP.met1-tRNA + 25 EF-Tu.GTP.phe1-tRNA + 20 EF-Tu.GTP.pro1-tRNA + 6 EF-Tu.GTP.pro2-tRNA + 2 EF-Tu.GTP.proL-tRNA + 8 EF-Tu.GTP.proM-tRNA + 7 EF-Tu.GTP.ser1-tRNA + 9 EF-Tu.GTP.ser2-tRNA + 3 EF-Tu.GTP.ser3-tRNA + 2 EF-Tu.GTP.serT-tRNA + 11 EF-Tu.GTP.serV-tRNA + 10 EF-Tu.GTP.thr1-tRNA + 9 EF-Tu.GTP.thr2-tRNA + 8 EF-Tu.GTP.thr3-tRNA + 5 EF-Tu.GTP.trpT-tRNA + 10 EF-Tu.GTP.tyr1-tRNA + 21 EF-Tu.GTP.val1-tRNA + 9 EF-Tu.GTP.val2-tRNA + 20 EF-Tu.GTP.val3-tRNA + 3215 mg2 + rib_ini_b3178_1 -> rib_70_elo1_b3178_1_cplx. tl_elo_b3178_1_rib1, no gene assigned.
- 642 H2O + rib_70_elo1_b3178_1_cplx -> 642 EF-G.GDP + 642 EF-Tu.GDP + 52 ala1_tRNA + 7 ala2_tRNA + 43 arg1_tRNA + 26 asn1_tRNA + 37 asp1_tRNA + 2 cysT_tRNA + fmet_tRNA + 20 gln1_tRNA + 2 gln2_tRNA + 50 glu1_tRNA + 55 gly1_tRNA + glyT_tRNA + 2 glyU_tRNA + 1284 H+ + 9 hisR_tRNA + 39 ile1_tRNA + ile2_tRNA + 34 leu1_tRNA + 7 leu2_tRNA + 6 leuU_tRNA + 2 leuW_tRNA + 2 leuZ_tRNA + 36 lys1_tRNA + 24 met1_tRNA + 3215 mg2 + 25 phe1_tRNA + 1284 Phosphate + 20 pro1_tRNA + 6 pro2_tRNA + 2 proL_tRNA + 8 proM_tRNA + rib_70_elo2_b3178_1_cplx + 7 ser1_tRNA + 9 ser2_tRNA + 3 ser3_tRNA + 2 serT_tRNA + 11 serV_tRNA + 10 thr1_tRNA + 9 thr2_tRNA + 8 thr3_tRNA + 5 trpT_tRNA + 10 tyr1_tRNA + 21 val1_tRNA + 9 val2_tRNA + 20 val3_tRNA. tl_elo_b3178_1_rib2, no gene assigned.
- 23791 EF-G.GTP + 1924 EF-Tu.GTP.ala1-tRNA + 259 EF-Tu.GTP.ala2-tRNA + 1591 EF-Tu.GTP.arg1-tRNA + 962 EF-Tu.GTP.asn1-tRNA + 1369 EF-Tu.GTP.asp1-tRNA + 74 EF-Tu.GTP.cysT-tRNA + 740 EF-Tu.GTP.gln1-tRNA + 74 EF-Tu.GTP.gln2-tRNA + 1850 EF-Tu.GTP.glu1-tRNA + 2035 EF-Tu.GTP.gly1-tRNA + 37 EF-Tu.GTP.glyT-tRNA + 74 EF-Tu.GTP.glyU-tRNA + 333 EF-Tu.GTP.hisR-tRNA + 1443 EF-Tu.GTP.ile1-tRNA + 37 EF-Tu.GTP.ile2-tRNA + 1258 EF-Tu.GTP.leu1-tRNA + 259 EF-Tu.GTP.leu2-tRNA + 222 EF-Tu.GTP.leuU-tRNA + 74 EF-Tu.GTP.leuW-tRNA + 74 EF-Tu.GTP.leuZ-tRNA + 1369 EF-Tu.GTP.lys1-tRNA + 888 EF-Tu.GTP.met1-tRNA + 925 EF-Tu.GTP.phe1-tRNA + 740 EF-Tu.GTP.pro1-tRNA + 222 EF-Tu.GTP.pro2-tRNA + 74 EF-Tu.GTP.proL-tRNA + 296 EF-Tu.GTP.proM-tRNA + 259 EF-Tu.GTP.ser1-tRNA + 333 EF-Tu.GTP.ser2-tRNA + 111 EF-Tu.GTP.ser3-tRNA + 74 EF-Tu.GTP.serT-tRNA + 407 EF-Tu.GTP.serV-tRNA + 370 EF-Tu.GTP.thr1-tRNA + 333 EF-Tu.GTP.thr2-tRNA + 296 EF-Tu.GTP.thr3-tRNA + 185 EF-Tu.GTP.trpT-tRNA + 370 EF-Tu.GTP.tyr1-tRNA + 777 EF-Tu.GTP.val1-tRNA + 333 EF-Tu.GTP.val2-tRNA + 740 EF-Tu.GTP.val3-tRNA + 118955 mg2 + rib_ini_b3178_37 -> rib_70_elo1_b3178_37_cplx. tl_elo_b3178_37_rib1, no gene assigned.
- 23754 H2O + rib_70_elo1_b3178_37_cplx -> 23754 EF-G.GDP + 23754 EF-Tu.GDP + 1924 ala1_tRNA + 259 ala2_tRNA + 1591 arg1_tRNA + 962 asn1_tRNA + 1369 asp1_tRNA + 74 cysT_tRNA + 37 fmet_tRNA + 740 gln1_tRNA + 74 gln2_tRNA + 1850 glu1_tRNA + 2035 gly1_tRNA + 37 glyT_tRNA + 74 glyU_tRNA + 47508 H+ + 333 hisR_tRNA + 1443 ile1_tRNA + 37 ile2_tRNA + 1258 leu1_tRNA + 259 leu2_tRNA + 222 leuU_tRNA + 74 leuW_tRNA + 74 leuZ_tRNA + 1332 lys1_tRNA + 888 met1_tRNA + 118955 mg2 + 925 phe1_tRNA + 47508 Phosphate + 740 pro1_tRNA + 222 pro2_tRNA + 74 proL_tRNA + 296 proM_tRNA + rib_70_elo2_b3178_37_cplx + 259 ser1_tRNA + 333 ser2_tRNA + 111 ser3_tRNA + 74 serT_tRNA + 407 serV_tRNA + 370 thr1_tRNA + 333 thr2_tRNA + 296 thr3_tRNA + 185 trpT_tRNA + 370 tyr1_tRNA + 777 val1_tRNA + 333 val2_tRNA + 740 val3_tRNA. tl_elo_b3178_37_rib2, no gene assigned.
- 2496 EF-G.GTP + 132 EF-Tu.GTP.ala1-tRNA + 36 EF-Tu.GTP.ala2-tRNA + 168 EF-Tu.GTP.arg1-tRNA + 12 EF-Tu.GTP.argW-tRNA + 12 EF-Tu.GTP.argX-tRNA + 12 EF-Tu.GTP.asn1-tRNA + 180 EF-Tu.GTP.asp1-tRNA + 24 EF-Tu.GTP.cysT-tRNA + 84 EF-Tu.GTP.gln1-tRNA + 48 EF-Tu.GTP.gln2-tRNA + 120 EF-Tu.GTP.glu1-tRNA + 168 EF-Tu.GTP.gly1-tRNA + 24 EF-Tu.GTP.glyT-tRNA + 24 EF-Tu.GTP.glyU-tRNA + 12 EF-Tu.GTP.hisR-tRNA + 84 EF-Tu.GTP.ile1-tRNA + 12 EF-Tu.GTP.ile2-tRNA + 72 EF-Tu.GTP.leu1-tRNA + 72 EF-Tu.GTP.leuU-tRNA + 24 EF-Tu.GTP.leuW-tRNA + 36 EF-Tu.GTP.leuZ-tRNA + 192 EF-Tu.GTP.lys1-tRNA + 96 EF-Tu.GTP.met1-tRNA + 108 EF-Tu.GTP.phe1-tRNA + 48 EF-Tu.GTP.pro1-tRNA + 24 EF-Tu.GTP.pro2-tRNA + 24 EF-Tu.GTP.proL-tRNA + 24 EF-Tu.GTP.proM-tRNA + 48 EF-Tu.GTP.ser1-tRNA + 36 EF-Tu.GTP.ser2-tRNA + 12 EF-Tu.GTP.ser3-tRNA + 12 EF-Tu.GTP.serT-tRNA + 84 EF-Tu.GTP.serV-tRNA + 24 EF-Tu.GTP.thr1-tRNA + 24 EF-Tu.GTP.thr3-tRNA + 24 EF-Tu.GTP.thrU-tRNA + 36 EF-Tu.GTP.trpT-tRNA + 60 EF-Tu.GTP.tyr1-tRNA + 132 EF-Tu.GTP.val1-tRNA + 60 EF-Tu.GTP.val2-tRNA + 72 EF-Tu.GTP.val3-tRNA + 12480 mg2 + rib_ini_b3179_12 -> rib_70_elo1_b3179_12_cplx. tl_elo_b3179_12_rib1, no gene assigned.
- 2484 H2O + rib_70_elo1_b3179_12_cplx -> 2484 EF-G.GDP + 2484 EF-Tu.GDP + 132 ala1_tRNA + 36 ala2_tRNA + 168 arg1_tRNA + 12 argW_tRNA + 12 argX_tRNA + 12 asn1_tRNA + 180 asp1_tRNA + 24 cysT_tRNA + 12 fmet_tRNA + 84 gln1_tRNA + 48 gln2_tRNA + 120 glu1_tRNA + 168 gly1_tRNA + 24 glyT_tRNA + 24 glyU_tRNA + 4968 H+ + 12 hisR_tRNA + 84 ile1_tRNA + 12 ile2_tRNA + 72 leu1_tRNA + 72 leuU_tRNA + 24 leuW_tRNA + 36 leuZ_tRNA + 192 lys1_tRNA + 96 met1_tRNA + 12480 mg2 + 108 phe1_tRNA + 4968 Phosphate + 48 pro1_tRNA + 24 pro2_tRNA + 12 proL_tRNA + 24 proM_tRNA + rib_70_elo2_b3179_12_cplx + 48 ser1_tRNA + 36 ser2_tRNA + 12 ser3_tRNA + 12 serT_tRNA + 84 serV_tRNA + 24 thr1_tRNA + 24 thr3_tRNA + 24 thrU_tRNA + 36 trpT_tRNA + 60 tyr1_tRNA + 132 val1_tRNA + 60 val2_tRNA + 72 val3_tRNA. tl_elo_b3179_12_rib2, no gene assigned.
- 208 EF-G.GTP + 11 EF-Tu.GTP.ala1-tRNA + 3 EF-Tu.GTP.ala2-tRNA + 14 EF-Tu.GTP.arg1-tRNA + EF-Tu.GTP.argW-tRNA + EF-Tu.GTP.argX-tRNA + EF-Tu.GTP.asn1-tRNA + 15 EF-Tu.GTP.asp1-tRNA + 2 EF-Tu.GTP.cysT-tRNA + 7 EF-Tu.GTP.gln1-tRNA + 4 EF-Tu.GTP.gln2-tRNA + 10 EF-Tu.GTP.glu1-tRNA + 14 EF-Tu.GTP.gly1-tRNA + 2 EF-Tu.GTP.glyT-tRNA + 2 EF-Tu.GTP.glyU-tRNA + EF-Tu.GTP.hisR-tRNA + 7 EF-Tu.GTP.ile1-tRNA + EF-Tu.GTP.ile2-tRNA + 6 EF-Tu.GTP.leu1-tRNA + 6 EF-Tu.GTP.leuU-tRNA + 2 EF-Tu.GTP.leuW-tRNA + 3 EF-Tu.GTP.leuZ-tRNA + 16 EF-Tu.GTP.lys1-tRNA + 8 EF-Tu.GTP.met1-tRNA + 9 EF-Tu.GTP.phe1-tRNA + 4 EF-Tu.GTP.pro1-tRNA + 2 EF-Tu.GTP.pro2-tRNA + 2 EF-Tu.GTP.proL-tRNA + 2 EF-Tu.GTP.proM-tRNA + 4 EF-Tu.GTP.ser1-tRNA + 3 EF-Tu.GTP.ser2-tRNA + EF-Tu.GTP.ser3-tRNA + EF-Tu.GTP.serT-tRNA + 7 EF-Tu.GTP.serV-tRNA + 2 EF-Tu.GTP.thr1-tRNA + 2 EF-Tu.GTP.thr3-tRNA + 2 EF-Tu.GTP.thrU-tRNA + 3 EF-Tu.GTP.trpT-tRNA + 5 EF-Tu.GTP.tyr1-tRNA + 11 EF-Tu.GTP.val1-tRNA + 5 EF-Tu.GTP.val2-tRNA + 6 EF-Tu.GTP.val3-tRNA + 1040 mg2 + rib_ini_b3179_1 -> rib_70_elo1_b3179_1_cplx. tl_elo_b3179_1_rib1, no gene assigned.
- 207 H2O + rib_70_elo1_b3179_1_cplx -> 207 EF-G.GDP + 207 EF-Tu.GDP + 11 ala1_tRNA + 3 ala2_tRNA + 14 arg1_tRNA + argW_tRNA + argX_tRNA + asn1_tRNA + 15 asp1_tRNA + 2 cysT_tRNA + fmet_tRNA + 7 gln1_tRNA + 4 gln2_tRNA + 10 glu1_tRNA + 14 gly1_tRNA + 2 glyT_tRNA + 2 glyU_tRNA + 414 H+ + hisR_tRNA + 7 ile1_tRNA + ile2_tRNA + 6 leu1_tRNA + 6 leuU_tRNA + 2 leuW_tRNA + 3 leuZ_tRNA + 16 lys1_tRNA + 8 met1_tRNA + 1040 mg2 + 9 phe1_tRNA + 414 Phosphate + 4 pro1_tRNA + 2 pro2_tRNA + proL_tRNA + 2 proM_tRNA + rib_70_elo2_b3179_1_cplx + 4 ser1_tRNA + 3 ser2_tRNA + ser3_tRNA + serT_tRNA + 7 serV_tRNA + 2 thr1_tRNA + 2 thr3_tRNA + 2 thrU_tRNA + 3 trpT_tRNA + 5 tyr1_tRNA + 11 val1_tRNA + 5 val2_tRNA + 6 val3_tRNA. tl_elo_b3179_1_rib2, no gene assigned.
- 1248 EF-G.GTP + 66 EF-Tu.GTP.ala1-tRNA + 18 EF-Tu.GTP.ala2-tRNA + 84 EF-Tu.GTP.arg1-tRNA + 6 EF-Tu.GTP.argW-tRNA + 6 EF-Tu.GTP.argX-tRNA + 6 EF-Tu.GTP.asn1-tRNA + 90 EF-Tu.GTP.asp1-tRNA + 12 EF-Tu.GTP.cysT-tRNA + 42 EF-Tu.GTP.gln1-tRNA + 24 EF-Tu.GTP.gln2-tRNA + 60 EF-Tu.GTP.glu1-tRNA + 84 EF-Tu.GTP.gly1-tRNA + 12 EF-Tu.GTP.glyT-tRNA + 12 EF-Tu.GTP.glyU-tRNA + 6 EF-Tu.GTP.hisR-tRNA + 42 EF-Tu.GTP.ile1-tRNA + 6 EF-Tu.GTP.ile2-tRNA + 36 EF-Tu.GTP.leu1-tRNA + 36 EF-Tu.GTP.leuU-tRNA + 12 EF-Tu.GTP.leuW-tRNA + 18 EF-Tu.GTP.leuZ-tRNA + 96 EF-Tu.GTP.lys1-tRNA + 48 EF-Tu.GTP.met1-tRNA + 54 EF-Tu.GTP.phe1-tRNA + 24 EF-Tu.GTP.pro1-tRNA + 12 EF-Tu.GTP.pro2-tRNA + 12 EF-Tu.GTP.proL-tRNA + 12 EF-Tu.GTP.proM-tRNA + 24 EF-Tu.GTP.ser1-tRNA + 18 EF-Tu.GTP.ser2-tRNA + 6 EF-Tu.GTP.ser3-tRNA + 6 EF-Tu.GTP.serT-tRNA + 42 EF-Tu.GTP.serV-tRNA + 12 EF-Tu.GTP.thr1-tRNA + 12 EF-Tu.GTP.thr3-tRNA + 12 EF-Tu.GTP.thrU-tRNA + 18 EF-Tu.GTP.trpT-tRNA + 30 EF-Tu.GTP.tyr1-tRNA + 66 EF-Tu.GTP.val1-tRNA + 30 EF-Tu.GTP.val2-tRNA + 36 EF-Tu.GTP.val3-tRNA + 6240 mg2 + rib_ini_b3179_6 -> rib_70_elo1_b3179_6_cplx. tl_elo_b3179_6_rib1, no gene assigned.
- 1242 H2O + rib_70_elo1_b3179_6_cplx -> 1242 EF-G.GDP + 1242 EF-Tu.GDP + 66 ala1_tRNA + 18 ala2_tRNA + 84 arg1_tRNA + 6 argW_tRNA + 6 argX_tRNA + 6 asn1_tRNA + 90 asp1_tRNA + 12 cysT_tRNA + 6 fmet_tRNA + 42 gln1_tRNA + 24 gln2_tRNA + 60 glu1_tRNA + 84 gly1_tRNA + 12 glyT_tRNA + 12 glyU_tRNA + 2484 H+ + 6 hisR_tRNA + 42 ile1_tRNA + 6 ile2_tRNA + 36 leu1_tRNA + 36 leuU_tRNA + 12 leuW_tRNA + 18 leuZ_tRNA + 96 lys1_tRNA + 48 met1_tRNA + 6240 mg2 + 54 phe1_tRNA + 2484 Phosphate + 24 pro1_tRNA + 12 pro2_tRNA + 6 proL_tRNA + 12 proM_tRNA + rib_70_elo2_b3179_6_cplx + 24 ser1_tRNA + 18 ser2_tRNA + 6 ser3_tRNA + 6 serT_tRNA + 42 serV_tRNA + 12 thr1_tRNA + 12 thr3_tRNA + 12 thrU_tRNA + 18 trpT_tRNA + 30 tyr1_tRNA + 66 val1_tRNA + 30 val2_tRNA + 36 val3_tRNA. tl_elo_b3179_6_rib2, no gene assigned.
- 157 EF-G.GTP + 12 EF-Tu.GTP.ala1-tRNA + 2 EF-Tu.GTP.ala2-tRNA + 10 EF-Tu.GTP.arg1-tRNA + 7 EF-Tu.GTP.asn1-tRNA + 11 EF-Tu.GTP.asp1-tRNA + EF-Tu.GTP.cysT-tRNA + 4 EF-Tu.GTP.gln1-tRNA + 2 EF-Tu.GTP.gln2-tRNA + 20 EF-Tu.GTP.glu1-tRNA + 10 EF-Tu.GTP.gly1-tRNA + EF-Tu.GTP.glyU-tRNA + 2 EF-Tu.GTP.hisR-tRNA + 14 EF-Tu.GTP.ile1-tRNA + 9 EF-Tu.GTP.leu1-tRNA + 2 EF-Tu.GTP.leuZ-tRNA + 10 EF-Tu.GTP.lys1-tRNA + 2 EF-Tu.GTP.met1-tRNA + 5 EF-Tu.GTP.phe1-tRNA + 2 EF-Tu.GTP.pro1-tRNA + 2 EF-Tu.GTP.pro2-tRNA + EF-Tu.GTP.proL-tRNA + 3 EF-Tu.GTP.ser2-tRNA + 2 EF-Tu.GTP.ser3-tRNA + 3 EF-Tu.GTP.thr1-tRNA + EF-Tu.GTP.thr2-tRNA + 2 EF-Tu.GTP.thr3-tRNA + 3 EF-Tu.GTP.tyr1-tRNA + 9 EF-Tu.GTP.val1-tRNA + 2 EF-Tu.GTP.val2-tRNA + 3 EF-Tu.GTP.val3-tRNA + 785 mg2 + rib_ini_b3181_1 -> rib_70_elo1_b3181_1_cplx. tl_elo_b3181_1_rib1, no gene assigned.
- 156 H2O + rib_70_elo1_b3181_1_cplx -> 156 EF-G.GDP + 156 EF-Tu.GDP + 12 ala1_tRNA + 2 ala2_tRNA + 10 arg1_tRNA + 7 asn1_tRNA + 11 asp1_tRNA + cysT_tRNA + fmet_tRNA + 4 gln1_tRNA + 2 gln2_tRNA + 20 glu1_tRNA + 10 gly1_tRNA + glyU_tRNA + 312 H+ + 2 hisR_tRNA + 14 ile1_tRNA + 8 leu1_tRNA + 2 leuZ_tRNA + 10 lys1_tRNA + 2 met1_tRNA + 785 mg2 + 5 phe1_tRNA + 312 Phosphate + 2 pro1_tRNA + 2 pro2_tRNA + proL_tRNA + rib_70_elo2_b3181_1_cplx + 3 ser2_tRNA + 2 ser3_tRNA + 3 thr1_tRNA + thr2_tRNA + 2 thr3_tRNA + 3 tyr1_tRNA + 9 val1_tRNA + 2 val2_tRNA + 3 val3_tRNA. tl_elo_b3181_1_rib2, no gene assigned.
- 628 EF-G.GTP + 48 EF-Tu.GTP.ala1-tRNA + 8 EF-Tu.GTP.ala2-tRNA + 40 EF-Tu.GTP.arg1-tRNA + 28 EF-Tu.GTP.asn1-tRNA + 44 EF-Tu.GTP.asp1-tRNA + 4 EF-Tu.GTP.cysT-tRNA + 16 EF-Tu.GTP.gln1-tRNA + 8 EF-Tu.GTP.gln2-tRNA + 80 EF-Tu.GTP.glu1-tRNA + 40 EF-Tu.GTP.gly1-tRNA + 4 EF-Tu.GTP.glyU-tRNA + 8 EF-Tu.GTP.hisR-tRNA + 56 EF-Tu.GTP.ile1-tRNA + 36 EF-Tu.GTP.leu1-tRNA + 8 EF-Tu.GTP.leuZ-tRNA + 40 EF-Tu.GTP.lys1-tRNA + 8 EF-Tu.GTP.met1-tRNA + 20 EF-Tu.GTP.phe1-tRNA + 8 EF-Tu.GTP.pro1-tRNA + 8 EF-Tu.GTP.pro2-tRNA + 4 EF-Tu.GTP.proL-tRNA + 12 EF-Tu.GTP.ser2-tRNA + 8 EF-Tu.GTP.ser3-tRNA + 12 EF-Tu.GTP.thr1-tRNA + 4 EF-Tu.GTP.thr2-tRNA + 8 EF-Tu.GTP.thr3-tRNA + 12 EF-Tu.GTP.tyr1-tRNA + 36 EF-Tu.GTP.val1-tRNA + 8 EF-Tu.GTP.val2-tRNA + 12 EF-Tu.GTP.val3-tRNA + 3140 mg2 + rib_ini_b3181_4 -> rib_70_elo1_b3181_4_cplx. tl_elo_b3181_4_rib1, no gene assigned.
- 624 H2O + rib_70_elo1_b3181_4_cplx -> 624 EF-G.GDP + 624 EF-Tu.GDP + 48 ala1_tRNA + 8 ala2_tRNA + 40 arg1_tRNA + 28 asn1_tRNA + 44 asp1_tRNA + 4 cysT_tRNA + 4 fmet_tRNA + 16 gln1_tRNA + 8 gln2_tRNA + 80 glu1_tRNA + 40 gly1_tRNA + 4 glyU_tRNA + 1248 H+ + 8 hisR_tRNA + 56 ile1_tRNA + 32 leu1_tRNA + 8 leuZ_tRNA + 40 lys1_tRNA + 8 met1_tRNA + 3140 mg2 + 20 phe1_tRNA + 1248 Phosphate + 8 pro1_tRNA + 8 pro2_tRNA + 4 proL_tRNA + rib_70_elo2_b3181_4_cplx + 12 ser2_tRNA + 8 ser3_tRNA + 12 thr1_tRNA + 4 thr2_tRNA + 8 thr3_tRNA + 12 tyr1_tRNA + 36 val1_tRNA + 8 val2_tRNA + 12 val3_tRNA. tl_elo_b3181_4_rib2, no gene assigned.
- 1413 EF-G.GTP + 108 EF-Tu.GTP.ala1-tRNA + 18 EF-Tu.GTP.ala2-tRNA + 90 EF-Tu.GTP.arg1-tRNA + 63 EF-Tu.GTP.asn1-tRNA + 99 EF-Tu.GTP.asp1-tRNA + 9 EF-Tu.GTP.cysT-tRNA + 36 EF-Tu.GTP.gln1-tRNA + 18 EF-Tu.GTP.gln2-tRNA + 180 EF-Tu.GTP.glu1-tRNA + 90 EF-Tu.GTP.gly1-tRNA + 9 EF-Tu.GTP.glyU-tRNA + 18 EF-Tu.GTP.hisR-tRNA + 126 EF-Tu.GTP.ile1-tRNA + 81 EF-Tu.GTP.leu1-tRNA + 18 EF-Tu.GTP.leuZ-tRNA + 90 EF-Tu.GTP.lys1-tRNA + 18 EF-Tu.GTP.met1-tRNA + 45 EF-Tu.GTP.phe1-tRNA + 18 EF-Tu.GTP.pro1-tRNA + 18 EF-Tu.GTP.pro2-tRNA + 9 EF-Tu.GTP.proL-tRNA + 27 EF-Tu.GTP.ser2-tRNA + 18 EF-Tu.GTP.ser3-tRNA + 27 EF-Tu.GTP.thr1-tRNA + 9 EF-Tu.GTP.thr2-tRNA + 18 EF-Tu.GTP.thr3-tRNA + 27 EF-Tu.GTP.tyr1-tRNA + 81 EF-Tu.GTP.val1-tRNA + 18 EF-Tu.GTP.val2-tRNA + 27 EF-Tu.GTP.val3-tRNA + 7065 mg2 + rib_ini_b3181_9 -> rib_70_elo1_b3181_9_cplx. tl_elo_b3181_9_rib1, no gene assigned.
- 1404 H2O + rib_70_elo1_b3181_9_cplx -> 1404 EF-G.GDP + 1404 EF-Tu.GDP + 108 ala1_tRNA + 18 ala2_tRNA + 90 arg1_tRNA + 63 asn1_tRNA + 99 asp1_tRNA + 9 cysT_tRNA + 9 fmet_tRNA + 36 gln1_tRNA + 18 gln2_tRNA + 180 glu1_tRNA + 90 gly1_tRNA + 9 glyU_tRNA + 2808 H+ + 18 hisR_tRNA + 126 ile1_tRNA + 72 leu1_tRNA + 18 leuZ_tRNA + 90 lys1_tRNA + 18 met1_tRNA + 7065 mg2 + 45 phe1_tRNA + 2808 Phosphate + 18 pro1_tRNA + 18 pro2_tRNA + 9 proL_tRNA + rib_70_elo2_b3181_9_cplx + 27 ser2_tRNA + 18 ser3_tRNA + 27 thr1_tRNA + 9 thr2_tRNA + 18 thr3_tRNA + 27 tyr1_tRNA + 81 val1_tRNA + 18 val2_tRNA + 27 val3_tRNA. tl_elo_b3181_9_rib2, no gene assigned.
- 6664 EF-G.GTP + 392 EF-Tu.GTP.ala1-tRNA + 364 EF-Tu.GTP.ala2-tRNA + 322 EF-Tu.GTP.arg1-tRNA + 14 EF-Tu.GTP.argU-tRNA + 28 EF-Tu.GTP.argX-tRNA + 294 EF-Tu.GTP.asn1-tRNA + 378 EF-Tu.GTP.asp1-tRNA + 70 EF-Tu.GTP.cysT-tRNA + 266 EF-Tu.GTP.gln1-tRNA + 168 EF-Tu.GTP.gln2-tRNA + 154 EF-Tu.GTP.glu1-tRNA + 336 EF-Tu.GTP.gly1-tRNA + 126 EF-Tu.GTP.glyT-tRNA + 56 EF-Tu.GTP.glyU-tRNA + 98 EF-Tu.GTP.hisR-tRNA + 322 EF-Tu.GTP.ile1-tRNA + 70 EF-Tu.GTP.ile2-tRNA + 280 EF-Tu.GTP.leu1-tRNA + 112 EF-Tu.GTP.leu2-tRNA + 168 EF-Tu.GTP.leuU-tRNA + 56 EF-Tu.GTP.leuZ-tRNA + 252 EF-Tu.GTP.lys1-tRNA + 182 EF-Tu.GTP.met1-tRNA + 266 EF-Tu.GTP.phe1-tRNA + 98 EF-Tu.GTP.pro1-tRNA + 84 EF-Tu.GTP.pro2-tRNA + 98 EF-Tu.GTP.proL-tRNA + 56 EF-Tu.GTP.proM-tRNA + 56 EF-Tu.GTP.ser1-tRNA + 84 EF-Tu.GTP.ser2-tRNA + 98 EF-Tu.GTP.ser3-tRNA + 28 EF-Tu.GTP.serT-tRNA + 182 EF-Tu.GTP.serV-tRNA + 154 EF-Tu.GTP.thr1-tRNA + 56 EF-Tu.GTP.thr2-tRNA + 112 EF-Tu.GTP.thr3-tRNA + 56 EF-Tu.GTP.thrU-tRNA + 56 EF-Tu.GTP.trpT-tRNA + 210 EF-Tu.GTP.tyr1-tRNA + 280 EF-Tu.GTP.val1-tRNA + 84 EF-Tu.GTP.val2-tRNA + 98 EF-Tu.GTP.val3-tRNA + 33320 mg2 + rib_ini_b3182_14 -> rib_70_elo1_b3182_14_cplx. tl_elo_b3182_14_rib1, no gene assigned.
- 6650 H2O + rib_70_elo1_b3182_14_cplx -> 6650 EF-G.GDP + 6650 EF-Tu.GDP + 392 ala1_tRNA + 364 ala2_tRNA + 322 arg1_tRNA + 14 argU_tRNA + 28 argX_tRNA + 280 asn1_tRNA + 378 asp1_tRNA + 70 cysT_tRNA + 14 fmet_tRNA + 266 gln1_tRNA + 168 gln2_tRNA + 154 glu1_tRNA + 336 gly1_tRNA + 126 glyT_tRNA + 56 glyU_tRNA + 13300 H+ + 98 hisR_tRNA + 322 ile1_tRNA + 70 ile2_tRNA + 280 leu1_tRNA + 112 leu2_tRNA + 168 leuU_tRNA + 56 leuZ_tRNA + 252 lys1_tRNA + 182 met1_tRNA + 33320 mg2 + 266 phe1_tRNA + 13300 Phosphate + 98 pro1_tRNA + 84 pro2_tRNA + 98 proL_tRNA + 56 proM_tRNA + rib_70_elo2_b3182_14_cplx + 56 ser1_tRNA + 84 ser2_tRNA + 98 ser3_tRNA + 28 serT_tRNA + 182 serV_tRNA + 154 thr1_tRNA + 56 thr2_tRNA + 112 thr3_tRNA + 56 thrU_tRNA + 56 trpT_tRNA + 210 tyr1_tRNA + 280 val1_tRNA + 84 val2_tRNA + 98 val3_tRNA. tl_elo_b3182_14_rib2, no gene assigned.
- 476 EF-G.GTP + 28 EF-Tu.GTP.ala1-tRNA + 26 EF-Tu.GTP.ala2-tRNA + 23 EF-Tu.GTP.arg1-tRNA + EF-Tu.GTP.argU-tRNA + 2 EF-Tu.GTP.argX-tRNA + 21 EF-Tu.GTP.asn1-tRNA + 27 EF-Tu.GTP.asp1-tRNA + 5 EF-Tu.GTP.cysT-tRNA + 19 EF-Tu.GTP.gln1-tRNA + 12 EF-Tu.GTP.gln2-tRNA + 11 EF-Tu.GTP.glu1-tRNA + 24 EF-Tu.GTP.gly1-tRNA + 9 EF-Tu.GTP.glyT-tRNA + 4 EF-Tu.GTP.glyU-tRNA + 7 EF-Tu.GTP.hisR-tRNA + 23 EF-Tu.GTP.ile1-tRNA + 5 EF-Tu.GTP.ile2-tRNA + 20 EF-Tu.GTP.leu1-tRNA + 8 EF-Tu.GTP.leu2-tRNA + 12 EF-Tu.GTP.leuU-tRNA + 4 EF-Tu.GTP.leuZ-tRNA + 18 EF-Tu.GTP.lys1-tRNA + 13 EF-Tu.GTP.met1-tRNA + 19 EF-Tu.GTP.phe1-tRNA + 7 EF-Tu.GTP.pro1-tRNA + 6 EF-Tu.GTP.pro2-tRNA + 7 EF-Tu.GTP.proL-tRNA + 4 EF-Tu.GTP.proM-tRNA + 4 EF-Tu.GTP.ser1-tRNA + 6 EF-Tu.GTP.ser2-tRNA + 7 EF-Tu.GTP.ser3-tRNA + 2 EF-Tu.GTP.serT-tRNA + 13 EF-Tu.GTP.serV-tRNA + 11 EF-Tu.GTP.thr1-tRNA + 4 EF-Tu.GTP.thr2-tRNA + 8 EF-Tu.GTP.thr3-tRNA + 4 EF-Tu.GTP.thrU-tRNA + 4 EF-Tu.GTP.trpT-tRNA + 15 EF-Tu.GTP.tyr1-tRNA + 20 EF-Tu.GTP.val1-tRNA + 6 EF-Tu.GTP.val2-tRNA + 7 EF-Tu.GTP.val3-tRNA + 2380 mg2 + rib_ini_b3182_1 -> rib_70_elo1_b3182_1_cplx. tl_elo_b3182_1_rib1, no gene assigned.
- 475 H2O + rib_70_elo1_b3182_1_cplx -> 475 EF-G.GDP + 475 EF-Tu.GDP + 28 ala1_tRNA + 26 ala2_tRNA + 23 arg1_tRNA + argU_tRNA + 2 argX_tRNA + 20 asn1_tRNA + 27 asp1_tRNA + 5 cysT_tRNA + fmet_tRNA + 19 gln1_tRNA + 12 gln2_tRNA + 11 glu1_tRNA + 24 gly1_tRNA + 9 glyT_tRNA + 4 glyU_tRNA + 950 H+ + 7 hisR_tRNA + 23 ile1_tRNA + 5 ile2_tRNA + 20 leu1_tRNA + 8 leu2_tRNA + 12 leuU_tRNA + 4 leuZ_tRNA + 18 lys1_tRNA + 13 met1_tRNA + 2380 mg2 + 19 phe1_tRNA + 950 Phosphate + 7 pro1_tRNA + 6 pro2_tRNA + 7 proL_tRNA + 4 proM_tRNA + rib_70_elo2_b3182_1_cplx + 4 ser1_tRNA + 6 ser2_tRNA + 7 ser3_tRNA + 2 serT_tRNA + 13 serV_tRNA + 11 thr1_tRNA + 4 thr2_tRNA + 8 thr3_tRNA + 4 thrU_tRNA + 4 trpT_tRNA + 15 tyr1_tRNA + 20 val1_tRNA + 6 val2_tRNA + 7 val3_tRNA. tl_elo_b3182_1_rib2, no gene assigned.
- 13328 EF-G.GTP + 784 EF-Tu.GTP.ala1-tRNA + 728 EF-Tu.GTP.ala2-tRNA + 644 EF-Tu.GTP.arg1-tRNA + 28 EF-Tu.GTP.argU-tRNA + 56 EF-Tu.GTP.argX-tRNA + 588 EF-Tu.GTP.asn1-tRNA + 756 EF-Tu.GTP.asp1-tRNA + 140 EF-Tu.GTP.cysT-tRNA + 532 EF-Tu.GTP.gln1-tRNA + 336 EF-Tu.GTP.gln2-tRNA + 308 EF-Tu.GTP.glu1-tRNA + 672 EF-Tu.GTP.gly1-tRNA + 252 EF-Tu.GTP.glyT-tRNA + 112 EF-Tu.GTP.glyU-tRNA + 196 EF-Tu.GTP.hisR-tRNA + 644 EF-Tu.GTP.ile1-tRNA + 140 EF-Tu.GTP.ile2-tRNA + 560 EF-Tu.GTP.leu1-tRNA + 224 EF-Tu.GTP.leu2-tRNA + 336 EF-Tu.GTP.leuU-tRNA + 112 EF-Tu.GTP.leuZ-tRNA + 504 EF-Tu.GTP.lys1-tRNA + 364 EF-Tu.GTP.met1-tRNA + 532 EF-Tu.GTP.phe1-tRNA + 196 EF-Tu.GTP.pro1-tRNA + 168 EF-Tu.GTP.pro2-tRNA + 196 EF-Tu.GTP.proL-tRNA + 112 EF-Tu.GTP.proM-tRNA + 112 EF-Tu.GTP.ser1-tRNA + 168 EF-Tu.GTP.ser2-tRNA + 196 EF-Tu.GTP.ser3-tRNA + 56 EF-Tu.GTP.serT-tRNA + 364 EF-Tu.GTP.serV-tRNA + 308 EF-Tu.GTP.thr1-tRNA + 112 EF-Tu.GTP.thr2-tRNA + 224 EF-Tu.GTP.thr3-tRNA + 112 EF-Tu.GTP.thrU-tRNA + 112 EF-Tu.GTP.trpT-tRNA + 420 EF-Tu.GTP.tyr1-tRNA + 560 EF-Tu.GTP.val1-tRNA + 168 EF-Tu.GTP.val2-tRNA + 196 EF-Tu.GTP.val3-tRNA + 66640 mg2 + rib_ini_b3182_28 -> rib_70_elo1_b3182_28_cplx. tl_elo_b3182_28_rib1, no gene assigned.
- 13300 H2O + rib_70_elo1_b3182_28_cplx -> 13300 EF-G.GDP + 13300 EF-Tu.GDP + 784 ala1_tRNA + 728 ala2_tRNA + 644 arg1_tRNA + 28 argU_tRNA + 56 argX_tRNA + 560 asn1_tRNA + 756 asp1_tRNA + 140 cysT_tRNA + 28 fmet_tRNA + 532 gln1_tRNA + 336 gln2_tRNA + 308 glu1_tRNA + 672 gly1_tRNA + 252 glyT_tRNA + 112 glyU_tRNA + 26600 H+ + 196 hisR_tRNA + 644 ile1_tRNA + 140 ile2_tRNA + 560 leu1_tRNA + 224 leu2_tRNA + 336 leuU_tRNA + 112 leuZ_tRNA + 504 lys1_tRNA + 364 met1_tRNA + 66640 mg2 + 532 phe1_tRNA + 26600 Phosphate + 196 pro1_tRNA + 168 pro2_tRNA + 196 proL_tRNA + 112 proM_tRNA + rib_70_elo2_b3182_28_cplx + 112 ser1_tRNA + 168 ser2_tRNA + 196 ser3_tRNA + 56 serT_tRNA + 364 serV_tRNA + 308 thr1_tRNA + 112 thr2_tRNA + 224 thr3_tRNA + 112 thrU_tRNA + 112 trpT_tRNA + 420 tyr1_tRNA + 560 val1_tRNA + 168 val2_tRNA + 196 val3_tRNA. tl_elo_b3182_28_rib2, no gene assigned.
- 84 EF-G.GTP + 9 EF-Tu.GTP.ala1-tRNA + 8 EF-Tu.GTP.arg1-tRNA + 3 EF-Tu.GTP.asn1-tRNA + 3 EF-Tu.GTP.asp1-tRNA + EF-Tu.GTP.cysT-tRNA + EF-Tu.GTP.gln2-tRNA + 5 EF-Tu.GTP.glu1-tRNA + 13 EF-Tu.GTP.gly1-tRNA + 3 EF-Tu.GTP.hisR-tRNA + 4 EF-Tu.GTP.ile1-tRNA + 3 EF-Tu.GTP.leu1-tRNA + 11 EF-Tu.GTP.lys1-tRNA + 5 EF-Tu.GTP.phe1-tRNA + EF-Tu.GTP.pro1-tRNA + 2 EF-Tu.GTP.ser1-tRNA + EF-Tu.GTP.serT-tRNA + 2 EF-Tu.GTP.serV-tRNA + EF-Tu.GTP.thr1-tRNA + EF-Tu.GTP.thr2-tRNA + EF-Tu.GTP.thrU-tRNA + 2 EF-Tu.GTP.val1-tRNA + 4 EF-Tu.GTP.val3-tRNA + 420 mg2 + rib_ini_b3185_1 -> rib_70_elo1_b3185_1_cplx. tl_elo_b3185_1_rib1, no gene assigned.
- 83 H2O + rib_70_elo1_b3185_1_cplx -> 83 EF-G.GDP + 83 EF-Tu.GDP + 9 ala1_tRNA + 8 arg1_tRNA + 3 asn1_tRNA + 3 asp1_tRNA + cysT_tRNA + fmet_tRNA + gln2_tRNA + 4 glu1_tRNA + 13 gly1_tRNA + 166 H+ + 3 hisR_tRNA + 4 ile1_tRNA + 3 leu1_tRNA + 11 lys1_tRNA + 420 mg2 + 5 phe1_tRNA + 166 Phosphate + pro1_tRNA + rib_70_elo2_b3185_1_cplx + 2 ser1_tRNA + serT_tRNA + 2 serV_tRNA + thr1_tRNA + thr2_tRNA + thrU_tRNA + 2 val1_tRNA + 4 val3_tRNA. tl_elo_b3185_1_rib2, no gene assigned.
- 168 EF-G.GTP + 18 EF-Tu.GTP.ala1-tRNA + 16 EF-Tu.GTP.arg1-tRNA + 6 EF-Tu.GTP.asn1-tRNA + 6 EF-Tu.GTP.asp1-tRNA + 2 EF-Tu.GTP.cysT-tRNA + 2 EF-Tu.GTP.gln2-tRNA + 10 EF-Tu.GTP.glu1-tRNA + 26 EF-Tu.GTP.gly1-tRNA + 6 EF-Tu.GTP.hisR-tRNA + 8 EF-Tu.GTP.ile1-tRNA + 6 EF-Tu.GTP.leu1-tRNA + 22 EF-Tu.GTP.lys1-tRNA + 10 EF-Tu.GTP.phe1-tRNA + 2 EF-Tu.GTP.pro1-tRNA + 4 EF-Tu.GTP.ser1-tRNA + 2 EF-Tu.GTP.serT-tRNA + 4 EF-Tu.GTP.serV-tRNA + 2 EF-Tu.GTP.thr1-tRNA + 2 EF-Tu.GTP.thr2-tRNA + 2 EF-Tu.GTP.thrU-tRNA + 4 EF-Tu.GTP.val1-tRNA + 8 EF-Tu.GTP.val3-tRNA + 840 mg2 + rib_ini_b3185_2 -> rib_70_elo1_b3185_2_cplx. tl_elo_b3185_2_rib1, no gene assigned.
- 166 H2O + rib_70_elo1_b3185_2_cplx -> 166 EF-G.GDP + 166 EF-Tu.GDP + 18 ala1_tRNA + 16 arg1_tRNA + 6 asn1_tRNA + 6 asp1_tRNA + 2 cysT_tRNA + 2 fmet_tRNA + 2 gln2_tRNA + 8 glu1_tRNA + 26 gly1_tRNA + 332 H+ + 6 hisR_tRNA + 8 ile1_tRNA + 6 leu1_tRNA + 22 lys1_tRNA + 840 mg2 + 10 phe1_tRNA + 332 Phosphate + 2 pro1_tRNA + rib_70_elo2_b3185_2_cplx + 4 ser1_tRNA + 2 serT_tRNA + 4 serV_tRNA + 2 thr1_tRNA + 2 thr2_tRNA + 2 thrU_tRNA + 4 val1_tRNA + 8 val3_tRNA. tl_elo_b3185_2_rib2, no gene assigned.
- 420 EF-G.GTP + 45 EF-Tu.GTP.ala1-tRNA + 40 EF-Tu.GTP.arg1-tRNA + 15 EF-Tu.GTP.asn1-tRNA + 15 EF-Tu.GTP.asp1-tRNA + 5 EF-Tu.GTP.cysT-tRNA + 5 EF-Tu.GTP.gln2-tRNA + 25 EF-Tu.GTP.glu1-tRNA + 65 EF-Tu.GTP.gly1-tRNA + 15 EF-Tu.GTP.hisR-tRNA + 20 EF-Tu.GTP.ile1-tRNA + 15 EF-Tu.GTP.leu1-tRNA + 55 EF-Tu.GTP.lys1-tRNA + 25 EF-Tu.GTP.phe1-tRNA + 5 EF-Tu.GTP.pro1-tRNA + 10 EF-Tu.GTP.ser1-tRNA + 5 EF-Tu.GTP.serT-tRNA + 10 EF-Tu.GTP.serV-tRNA + 5 EF-Tu.GTP.thr1-tRNA + 5 EF-Tu.GTP.thr2-tRNA + 5 EF-Tu.GTP.thrU-tRNA + 10 EF-Tu.GTP.val1-tRNA + 20 EF-Tu.GTP.val3-tRNA + 2100 mg2 + rib_ini_b3185_5 -> rib_70_elo1_b3185_5_cplx. tl_elo_b3185_5_rib1, no gene assigned.
- 415 H2O + rib_70_elo1_b3185_5_cplx -> 415 EF-G.GDP + 415 EF-Tu.GDP + 45 ala1_tRNA + 40 arg1_tRNA + 15 asn1_tRNA + 15 asp1_tRNA + 5 cysT_tRNA + 5 fmet_tRNA + 5 gln2_tRNA + 20 glu1_tRNA + 65 gly1_tRNA + 830 H+ + 15 hisR_tRNA + 20 ile1_tRNA + 15 leu1_tRNA + 55 lys1_tRNA + 2100 mg2 + 25 phe1_tRNA + 830 Phosphate + 5 pro1_tRNA + rib_70_elo2_b3185_5_cplx + 10 ser1_tRNA + 5 serT_tRNA + 10 serV_tRNA + 5 thr1_tRNA + 5 thr2_tRNA + 5 thrU_tRNA + 10 val1_tRNA + 20 val3_tRNA. tl_elo_b3185_5_rib2, no gene assigned.
- 102 EF-G.GTP + 6 EF-Tu.GTP.ala1-tRNA + EF-Tu.GTP.ala2-tRNA + 8 EF-Tu.GTP.arg1-tRNA + EF-Tu.GTP.asn1-tRNA + 3 EF-Tu.GTP.asp1-tRNA + 4 EF-Tu.GTP.gln1-tRNA + 2 EF-Tu.GTP.gln2-tRNA + 9 EF-Tu.GTP.glu1-tRNA + 12 EF-Tu.GTP.gly1-tRNA + 4 EF-Tu.GTP.hisR-tRNA + 7 EF-Tu.GTP.ile1-tRNA + 3 EF-Tu.GTP.leu1-tRNA + 10 EF-Tu.GTP.lys1-tRNA + EF-Tu.GTP.met1-tRNA + 5 EF-Tu.GTP.phe1-tRNA + EF-Tu.GTP.pro2-tRNA + 3 EF-Tu.GTP.serV-tRNA + EF-Tu.GTP.thr1-tRNA + 4 EF-Tu.GTP.thr2-tRNA + EF-Tu.GTP.trpT-tRNA + 2 EF-Tu.GTP.tyr1-tRNA + 4 EF-Tu.GTP.val1-tRNA + EF-Tu.GTP.val2-tRNA + 9 EF-Tu.GTP.val3-tRNA + 510 mg2 + rib_ini_b3186_1 -> rib_70_elo1_b3186_1_cplx. tl_elo_b3186_1_rib1, no gene assigned.
- 101 H2O + rib_70_elo1_b3186_1_cplx -> 101 EF-G.GDP + 101 EF-Tu.GDP + 6 ala1_tRNA + 8 arg1_tRNA + asn1_tRNA + 3 asp1_tRNA + fmet_tRNA + 4 gln1_tRNA + 2 gln2_tRNA + 9 glu1_tRNA + 12 gly1_tRNA + 202 H+ + 4 hisR_tRNA + 7 ile1_tRNA + 3 leu1_tRNA + 10 lys1_tRNA + met1_tRNA + 510 mg2 + 5 phe1_tRNA + 202 Phosphate + pro2_tRNA + rib_70_elo2_b3186_1_cplx + 3 serV_tRNA + thr1_tRNA + 4 thr2_tRNA + trpT_tRNA + 2 tyr1_tRNA + 4 val1_tRNA + val2_tRNA + 9 val3_tRNA. tl_elo_b3186_1_rib2, no gene assigned.
- 306 EF-G.GTP + 18 EF-Tu.GTP.ala1-tRNA + 3 EF-Tu.GTP.ala2-tRNA + 24 EF-Tu.GTP.arg1-tRNA + 3 EF-Tu.GTP.asn1-tRNA + 9 EF-Tu.GTP.asp1-tRNA + 12 EF-Tu.GTP.gln1-tRNA + 6 EF-Tu.GTP.gln2-tRNA + 27 EF-Tu.GTP.glu1-tRNA + 36 EF-Tu.GTP.gly1-tRNA + 12 EF-Tu.GTP.hisR-tRNA + 21 EF-Tu.GTP.ile1-tRNA + 9 EF-Tu.GTP.leu1-tRNA + 30 EF-Tu.GTP.lys1-tRNA + 3 EF-Tu.GTP.met1-tRNA + 15 EF-Tu.GTP.phe1-tRNA + 3 EF-Tu.GTP.pro2-tRNA + 9 EF-Tu.GTP.serV-tRNA + 3 EF-Tu.GTP.thr1-tRNA + 12 EF-Tu.GTP.thr2-tRNA + 3 EF-Tu.GTP.trpT-tRNA + 6 EF-Tu.GTP.tyr1-tRNA + 12 EF-Tu.GTP.val1-tRNA + 3 EF-Tu.GTP.val2-tRNA + 27 EF-Tu.GTP.val3-tRNA + 1530 mg2 + rib_ini_b3186_3 -> rib_70_elo1_b3186_3_cplx. tl_elo_b3186_3_rib1, no gene assigned.
- 303 H2O + rib_70_elo1_b3186_3_cplx -> 303 EF-G.GDP + 303 EF-Tu.GDP + 18 ala1_tRNA + 24 arg1_tRNA + 3 asn1_tRNA + 9 asp1_tRNA + 3 fmet_tRNA + 12 gln1_tRNA + 6 gln2_tRNA + 27 glu1_tRNA + 36 gly1_tRNA + 606 H+ + 12 hisR_tRNA + 21 ile1_tRNA + 9 leu1_tRNA + 30 lys1_tRNA + 3 met1_tRNA + 1530 mg2 + 15 phe1_tRNA + 606 Phosphate + 3 pro2_tRNA + rib_70_elo2_b3186_3_cplx + 9 serV_tRNA + 3 thr1_tRNA + 12 thr2_tRNA + 3 trpT_tRNA + 6 tyr1_tRNA + 12 val1_tRNA + 3 val2_tRNA + 27 val3_tRNA. tl_elo_b3186_3_rib2, no gene assigned.
- 612 EF-G.GTP + 36 EF-Tu.GTP.ala1-tRNA + 6 EF-Tu.GTP.ala2-tRNA + 48 EF-Tu.GTP.arg1-tRNA + 6 EF-Tu.GTP.asn1-tRNA + 18 EF-Tu.GTP.asp1-tRNA + 24 EF-Tu.GTP.gln1-tRNA + 12 EF-Tu.GTP.gln2-tRNA + 54 EF-Tu.GTP.glu1-tRNA + 72 EF-Tu.GTP.gly1-tRNA + 24 EF-Tu.GTP.hisR-tRNA + 42 EF-Tu.GTP.ile1-tRNA + 18 EF-Tu.GTP.leu1-tRNA + 60 EF-Tu.GTP.lys1-tRNA + 6 EF-Tu.GTP.met1-tRNA + 30 EF-Tu.GTP.phe1-tRNA + 6 EF-Tu.GTP.pro2-tRNA + 18 EF-Tu.GTP.serV-tRNA + 6 EF-Tu.GTP.thr1-tRNA + 24 EF-Tu.GTP.thr2-tRNA + 6 EF-Tu.GTP.trpT-tRNA + 12 EF-Tu.GTP.tyr1-tRNA + 24 EF-Tu.GTP.val1-tRNA + 6 EF-Tu.GTP.val2-tRNA + 54 EF-Tu.GTP.val3-tRNA + 3060 mg2 + rib_ini_b3186_6 -> rib_70_elo1_b3186_6_cplx. tl_elo_b3186_6_rib1, no gene assigned.
- 606 H2O + rib_70_elo1_b3186_6_cplx -> 606 EF-G.GDP + 606 EF-Tu.GDP + 36 ala1_tRNA + 48 arg1_tRNA + 6 asn1_tRNA + 18 asp1_tRNA + 6 fmet_tRNA + 24 gln1_tRNA + 12 gln2_tRNA + 54 glu1_tRNA + 72 gly1_tRNA + 1212 H+ + 24 hisR_tRNA + 42 ile1_tRNA + 18 leu1_tRNA + 60 lys1_tRNA + 6 met1_tRNA + 3060 mg2 + 30 phe1_tRNA + 1212 Phosphate + 6 pro2_tRNA + rib_70_elo2_b3186_6_cplx + 18 serV_tRNA + 6 thr1_tRNA + 24 thr2_tRNA + 6 trpT_tRNA + 12 tyr1_tRNA + 24 val1_tRNA + 6 val2_tRNA + 54 val3_tRNA. tl_elo_b3186_6_rib2, no gene assigned.
- 6118 EF-G.GTP + 570 EF-Tu.GTP.ala1-tRNA + 209 EF-Tu.GTP.ala2-tRNA + 285 EF-Tu.GTP.arg1-tRNA + 19 EF-Tu.GTP.argW-tRNA + 323 EF-Tu.GTP.asn1-tRNA + 361 EF-Tu.GTP.asp1-tRNA + 57 EF-Tu.GTP.cysT-tRNA + 228 EF-Tu.GTP.gln1-tRNA + 76 EF-Tu.GTP.gln2-tRNA + 513 EF-Tu.GTP.glu1-tRNA + 418 EF-Tu.GTP.gly1-tRNA + 38 EF-Tu.GTP.glyT-tRNA + 38 EF-Tu.GTP.glyU-tRNA + 152 EF-Tu.GTP.hisR-tRNA + 380 EF-Tu.GTP.ile1-tRNA + 323 EF-Tu.GTP.leu1-tRNA + 19 EF-Tu.GTP.leu2-tRNA + 209 EF-Tu.GTP.leuU-tRNA + 19 EF-Tu.GTP.leuW-tRNA + 114 EF-Tu.GTP.leuZ-tRNA + 171 EF-Tu.GTP.lys1-tRNA + 209 EF-Tu.GTP.met1-tRNA + 114 EF-Tu.GTP.phe1-tRNA + 133 EF-Tu.GTP.pro1-tRNA + 19 EF-Tu.GTP.pro2-tRNA + 19 EF-Tu.GTP.proM-tRNA + 38 EF-Tu.GTP.ser1-tRNA + 19 EF-Tu.GTP.ser2-tRNA + 19 EF-Tu.GTP.ser3-tRNA + 38 EF-Tu.GTP.serT-tRNA + 76 EF-Tu.GTP.serV-tRNA + 152 EF-Tu.GTP.thr1-tRNA + 57 EF-Tu.GTP.thr2-tRNA + 76 EF-Tu.GTP.thr3-tRNA + 19 EF-Tu.GTP.thrU-tRNA + 38 EF-Tu.GTP.trpT-tRNA + 171 EF-Tu.GTP.tyr1-tRNA + 133 EF-Tu.GTP.val1-tRNA + 114 EF-Tu.GTP.val2-tRNA + 152 EF-Tu.GTP.val3-tRNA + 30590 mg2 + rib_ini_b3187_19 -> rib_70_elo1_b3187_19_cplx. tl_elo_b3187_19_rib1, no gene assigned.
- 6099 H2O + rib_70_elo1_b3187_19_cplx -> 6099 EF-G.GDP + 6099 EF-Tu.GDP + 570 ala1_tRNA + 209 ala2_tRNA + 266 arg1_tRNA + 19 argW_tRNA + 323 asn1_tRNA + 361 asp1_tRNA + 57 cysT_tRNA + 19 fmet_tRNA + 228 gln1_tRNA + 76 gln2_tRNA + 513 glu1_tRNA + 418 gly1_tRNA + 38 glyT_tRNA + 38 glyU_tRNA + 12198 H+ + 152 hisR_tRNA + 380 ile1_tRNA + 323 leu1_tRNA + 19 leu2_tRNA + 209 leuU_tRNA + 19 leuW_tRNA + 114 leuZ_tRNA + 171 lys1_tRNA + 209 met1_tRNA + 30590 mg2 + 114 phe1_tRNA + 12198 Phosphate + 133 pro1_tRNA + 19 pro2_tRNA + 19 proM_tRNA + rib_70_elo2_b3187_19_cplx + 38 ser1_tRNA + 19 ser2_tRNA + 19 ser3_tRNA + 38 serT_tRNA + 76 serV_tRNA + 152 thr1_tRNA + 57 thr2_tRNA + 76 thr3_tRNA + 19 thrU_tRNA + 38 trpT_tRNA + 171 tyr1_tRNA + 133 val1_tRNA + 114 val2_tRNA + 152 val3_tRNA. tl_elo_b3187_19_rib2, no gene assigned.
- 322 EF-G.GTP + 30 EF-Tu.GTP.ala1-tRNA + 11 EF-Tu.GTP.ala2-tRNA + 15 EF-Tu.GTP.arg1-tRNA + EF-Tu.GTP.argW-tRNA + 17 EF-Tu.GTP.asn1-tRNA + 19 EF-Tu.GTP.asp1-tRNA + 3 EF-Tu.GTP.cysT-tRNA + 12 EF-Tu.GTP.gln1-tRNA + 4 EF-Tu.GTP.gln2-tRNA + 27 EF-Tu.GTP.glu1-tRNA + 22 EF-Tu.GTP.gly1-tRNA + 2 EF-Tu.GTP.glyT-tRNA + 2 EF-Tu.GTP.glyU-tRNA + 8 EF-Tu.GTP.hisR-tRNA + 20 EF-Tu.GTP.ile1-tRNA + 17 EF-Tu.GTP.leu1-tRNA + EF-Tu.GTP.leu2-tRNA + 11 EF-Tu.GTP.leuU-tRNA + EF-Tu.GTP.leuW-tRNA + 6 EF-Tu.GTP.leuZ-tRNA + 9 EF-Tu.GTP.lys1-tRNA + 11 EF-Tu.GTP.met1-tRNA + 6 EF-Tu.GTP.phe1-tRNA + 7 EF-Tu.GTP.pro1-tRNA + EF-Tu.GTP.pro2-tRNA + EF-Tu.GTP.proM-tRNA + 2 EF-Tu.GTP.ser1-tRNA + EF-Tu.GTP.ser2-tRNA + EF-Tu.GTP.ser3-tRNA + 2 EF-Tu.GTP.serT-tRNA + 4 EF-Tu.GTP.serV-tRNA + 8 EF-Tu.GTP.thr1-tRNA + 3 EF-Tu.GTP.thr2-tRNA + 4 EF-Tu.GTP.thr3-tRNA + EF-Tu.GTP.thrU-tRNA + 2 EF-Tu.GTP.trpT-tRNA + 9 EF-Tu.GTP.tyr1-tRNA + 7 EF-Tu.GTP.val1-tRNA + 6 EF-Tu.GTP.val2-tRNA + 8 EF-Tu.GTP.val3-tRNA + 1610 mg2 + rib_ini_b3187_1 -> rib_70_elo1_b3187_1_cplx. tl_elo_b3187_1_rib1, no gene assigned.